Path2Models BMID000000142325: Alanine, aspartate and glutamate metabolism
Organism: Listeria monocytogenes serotype 4a (strain M7)
26 reactions and 24 genes.
The model assigns no subsystems; reactions are grouped by the KEGG pathway of their KEGG reaction, so a group may be only a fragment of its pathway. Arrows are two-way because the pipeline did not curate directions.

reaction | equation | compartment | EC | gene rule | PMID
5-phosphoribosylamine:diphosphate phospho-alpha-D-ribosyltransferase (glutamate-amidating) | H2O + L-glutamine zwitterion + 5-phosphoribosyl diphosphate ⇌ diphosphate(3-) + 5-phosphonato-D-ribosylaminium(1-) + L-glutamate | intracellular | 2.4.2.14 | LMM7_1856 | -
hydrogen-carbonate:L-glutamine amido-ligase (ADP-forming, carbamate-phosphorylating) | H2O + 2 ATP + L-glutamine zwitterion + bicarbonate ⇌ 2 H(+) + carbamoyl phosphate(2-) + 2 ADP + L-glutamate + phosphate | intracellular | 6.3.5.5 | LMM7_1928 or LMM7_1929 | -
carbamoyl-phosphate:L-aspartate carbamoyltransferase | H(+) + N-carbamoyl-L-aspartate(2-) + phosphate ⇌ carbamoyl phosphate(2-) + L-aspartate(1-) | intracellular | 2.1.3.2 | LMM7_1931 | -
IMP:L-aspartate ligase (GDP-forming) | H(+) + IMP(2-) + L-aspartate(1-) + GTP ⇌ 2 H(+) + GDP(2-) + N(6)-(1,2-dicarboxylatoethyl)-AMP(4-) + phosphate | intracellular | 6.3.4.4 | LMM7_0050 | -
N6-(1,2-dicarboxyethyl)AMP AMP-lyase (fumarate-forming) | AMP + fumarate(2-) ⇌ N(6)-(1,2-dicarboxylatoethyl)-AMP(4-) | intracellular | 4.3.2.2 | LMM7_1861 | -
L-aspartate:L-glutamine amido-ligase (AMP-forming) | H2O + ATP + L-glutamine zwitterion + L-aspartate(1-) ⇌ H(+) + diphosphate(3-) + AMP + L-asparagine zwitterion + L-glutamate | intracellular | 6.3.5.4 | LMM7_1753 or LMM7_2033 or LMM7_1820 or LMM7_1821 | -
L-Asparagine amidohydrolase | NH4(+) + L-aspartate(1-) ⇌ L-asparagine zwitterion + H2O | intracellular | 3.5.1.1, 3.5.1.38, 3.5.5.4 | LMM7_2033 or LMM7_1753 | -
L-aspartate:ammonia ligase (AMP-forming) | H(+) + diphosphate(3-) + AMP + L-asparagine zwitterion ⇌ NH4(+) + ATP + L-aspartate(1-) | intracellular | 6.3.1.1, 6.3.5.4 | LMM7_1753 or LMM7_2033 | -
L-Aspartic acid:oxygen oxidoreductase (deaminating) | H2O + dioxygen + L-aspartate(1-) ⇌ NH4(+) + hydrogen peroxide + oxaloacetate | intracellular | 1.4.3.15, 1.4.3.16, 1.4.3.2 | LMM7_2111 | -
L-Alanine:NAD+ oxidoreductase (deaminating) | H2O + L-alanine zwitterion + NAD(+) ⇌ H(+) + NADH(2-) + NH4(+) + pyruvate | intracellular | 1.4.1.1 | LMM7_1666 | -
Succinate-semialdehyde:NAD+ oxidoreductase | 2 H(+) + NADH(2-) + succinate(2-) ⇌ 4-oxobutanoate + H2O + NAD(+) | intracellular | 1.2.1.16, 1.2.1.24 | LMM7_0950 | -
L-glutamate:NAD+ oxidoreductase (transaminating) | H(+) + NADH(2-) + 2-oxoglutarate + L-glutamine zwitterion ⇌ NAD(+) + 2 L-glutamate | intracellular | 1.4.1.14 | LMM7_1820 or LMM7_1821 or LMM7_0590 or LMM7_1990 or LMM7_1753 | -
L-Aspartate:2-oxoglutarate aminotransferase | oxaloacetate + L-glutamate ⇌ 2-oxoglutarate + L-aspartate(1-) | intracellular | 2.6.1.1 | LMM7_1990 | -
L-Glutamate:NADP+ oxidoreductase (transaminating) | H(+) + 2-oxoglutarate + L-glutamine zwitterion + NADPH ⇌ NADP(+) + 2 L-glutamate | intracellular | 1.4.1.13 | LMM7_1820 or LMM7_1821 or LMM7_0590 or LMM7_1990 or LMM7_1753 | -
L-Glutamate:NADP+ oxidoreductase (deaminating) | H2O + NADP(+) + L-glutamate ⇌ H(+) + NH4(+) + 2-oxoglutarate + NADPH | intracellular | 1.4.1.13, 1.4.1.2, 1.4.1.3, 1.4.1.4 | LMM7_0590 or LMM7_1820 or LMM7_1821 or LMM7_1990 | -
L-glutamate:NAD+ oxidoreductase (deaminating) | H2O + NAD(+) + L-glutamate ⇌ H(+) + NADH(2-) + NH4(+) + 2-oxoglutarate | intracellular | 1.4.1.2, 1.4.1.3, 1.4.1.4 | LMM7_0590 or LMM7_1820 or LMM7_1821 or LMM7_1990 | -
L-Alanine:2-oxoglutarate aminotransferase | pyruvate + L-glutamate ⇌ 2-oxoglutarate + L-alanine zwitterion | intracellular | 2.6.1.2 | LMM7_1666 or LMM7_1990 | -
L-Alanine:glyoxylate aminotransferase | pyruvate + glycine ⇌ L-alanine zwitterion + glyoxylate | intracellular | 2.6.1.44 | LMM7_1666 | -
L-alanine:oxaloacetate aminotransferase | pyruvate + L-aspartate(1-) ⇌ L-alanine zwitterion + oxaloacetate | intracellular | 2.6.1.12 | LMM7_1666 | -
L-Glutamate:ammonia ligase (ADP-forming) | H(+) + L-glutamine zwitterion + ADP + phosphate ⇌ NH4(+) + ATP + L-glutamate | intracellular | 6.3.1.2 | LMM7_1384 | -
L-glutamate 1-carboxy-lyase (4-aminobutanoate-forming) | H(+) + L-glutamate ⇌ CO(2) + 4-aminobutanoate | intracellular | 4.1.1.15, 4.1.1.19 | LMM7_2404 or LMM7_2474 | -
L-glutamine:D-fructose-6-phosphate isomerase (deaminating) | L-glutamine zwitterion + beta-D-fructofuranose 6-phosphate(2-) ⇌ 2-ammonio-2-deoxy-D-glucopyranose 6-phosphate(1-) + L-glutamate | intracellular | 2.6.1.16 | LMM7_0763 or LMM7_0993 or LMM7_2397 or LMM7_2850 | -
L-Glutamine amidohydrolase | H2O + L-glutamine zwitterion ⇌ NH4(+) + L-glutamate | intracellular | 1.4.1.13, 1.4.7.1, 3.5.1.2, 3.5.1.38, 4.3.3.6, 6.3.5.4, 6.3.5.5 | LMM7_1384 | -
Succinate-semialdehyde:NADP+ oxidoreductase | 2 H(+) + succinate(2-) + NADPH ⇌ 4-oxobutanoate + H2O + NADP(+) | intracellular | 1.2.1.16, 1.2.1.79 | LMM7_0950 | -
L-Citrulline:L-aspartate ligase (AMP-forming) | H(+) + diphosphate(3-) + AMP + (N(omega)-L-arginino)succinate(1-) ⇌ L-citrulline zwitterion + ATP + L-aspartate(1-) | intracellular | 6.3.4.5 | LMM7_2189 | -
2-(Nomega-L-arginino)succinate arginine-lyase (fumarate-forming) | L-argininium(1+) + fumarate(2-) ⇌ (N(omega)-L-arginino)succinate(1-) | intracellular | 4.3.2.1 | LMM7_2190 | -

Genes: LMM7_1856, LMM7_1861, LMM7_0050, LMM7_1928, LMM7_1929, LMM7_1931, LMM7_1753, LMM7_2033, LMM7_1820, LMM7_1821, LMM7_2111, LMM7_1990, LMM7_2189, LMM7_2190, LMM7_1666, LMM7_0950, LMM7_0590, LMM7_2404, LMM7_2474, LMM7_1384, LMM7_0763, LMM7_0993, LMM7_2397, LMM7_2850